One subsystem of iGC535_Pyruvate (abzuniga22/gem3), a genome-scale metabolic model of Nitrosomonas europaea: 142 reactions and 43 genes.

1. 1,4-alpha-D-glucan transport via ABC system (periplasm)
   ATP [cytosol] + H2O [cytosol] + 1,4-alpha-D-glucan [periplasm] => ADP [cytosol] + H+ [cytosol] + Phosphate [cytosol] + 1,4-alpha-D-glucan [cytosol]
   Genes: ALW85_RS03045 and ALW85_RS05375
   Note: Reaction included by getModelFromHomology

2. 2-Acyl-sn-glycero-3-phosphatidate (n-C12:0) transporter via facilitated diffusion (periplasm)
   2-dodecanoyl-sn-glycerol 3-phosphate [periplasm] => 2-dodecanoyl-sn-glycerol 3-phosphate [cytosol]
   Genes: ALW85_RS03155
   Note: Reaction included by getModelFromHomology

3. 2-Acyl-sn-glycero-3-phosphatidate (n-C14:0) transporter via facilitated diffusion (periplasm)
   2-tetradecanoyl-sn-glycerol 3-phosphate [periplasm] => 2-tetradecanoyl-sn-glycerol 3-phosphate [cytosol]
   Genes: ALW85_RS03155
   Note: Reaction included by getModelFromHomology

4. 2-Acyl-sn-glycero-3-phosphatidate (n-C14:1) transporter via facilitated diffusion (periplasm)
   2-tetradec-7-enoyl-sn-glycerol 3-phosphate [periplasm] => 2-tetradec-7-enoyl-sn-glycerol 3-phosphate [cytosol]
   Genes: ALW85_RS03155
   Note: Reaction included by getModelFromHomology

5. 2-Acyl-sn-glycero-3-phosphatidate (n-C16:0) transporter via facilitated diffusion (periplasm)
   2-hexadecanoyl-sn-glycerol 3-phosphate [periplasm] => 2-hexadecanoyl-sn-glycerol 3-phosphate [cytosol]
   Genes: ALW85_RS03155
   Note: Reaction included by getModelFromHomology

6. 2-Acyl-sn-glycero-3-phosphatidate (n-C16:1) transporter via facilitated diffusion (periplasm)
   2-hexadec-9-enoyl-sn-glycerol 3-phosphate [periplasm] => 2-hexadec-9-enoyl-sn-glycerol 3-phosphate [cytosol]
   Genes: ALW85_RS03155
   Note: Reaction included by getModelFromHomology

7. 2-Acyl-sn-glycero-3-phosphatidate (n-C18:0) transporter via facilitated diffusion (periplasm)
   2-octadecanoyl-sn-glycerol 3-phosphate [periplasm] => 2-octadecanoyl-sn-glycerol 3-phosphate [cytosol]
   Genes: ALW85_RS03155
   Note: Reaction included by getModelFromHomology

8. 2-Acyl-sn-glycero-3-phosphatidate (n-C18:1) transporter via facilitated diffusion (periplasm)
   2-octadec-11-enoyl-sn-glycerol 3-phosphate [periplasm] => 2-octadec-11-enoyl-sn-glycerol 3-phosphate [cytosol]
   Genes: ALW85_RS03155
   Note: Reaction included by getModelFromHomology

9. 2-Acyl-sn-glycero-3-phosphoethanolamine (n-C12:0) transporter via facilitated diffusion (periplasm)
   2-Acyl-sn-glycero-3-phosphoethanolamine (n-C12:0) [periplasm] => 2-Acyl-sn-glycero-3-phosphoethanolamine (n-C12:0) [cytosol]
   Genes: ALW85_RS03155
   Note: Reaction included by getModelFromHomology

10. 2-Acyl-sn-glycero-3-phosphoethanolamine (n-C14:0) transporter via facilitated diffusion (periplasm)
   2-Acyl-sn-glycero-3-phosphoethanolamine (n-C14:0) [periplasm] => 2-Acyl-sn-glycero-3-phosphoethanolamine (n-C14:0) [cytosol]
   Genes: ALW85_RS03155
   Note: Reaction included by getModelFromHomology

11. 2-Acyl-sn-glycero-3-phosphoethanolamine (n-C14:1) transporter via facilitated diffusion (periplasm)
   2-Acyl-sn-glycero-3-phosphoethanolamine (n-C14:1) [periplasm] => 2-Acyl-sn-glycero-3-phosphoethanolamine (n-C14:1) [cytosol]
   Genes: ALW85_RS03155
   Note: Reaction included by getModelFromHomology

12. 2-Acyl-sn-glycero-3-phosphoethanolamine (n-C16:0) transporter via facilitated diffusion (periplasm)
   2-Acyl-sn-glycero-3-phosphoethanolamine (n-C16:0) [periplasm] => 2-Acyl-sn-glycero-3-phosphoethanolamine (n-C16:0) [cytosol]
   Genes: ALW85_RS03155
   Note: Reaction included by getModelFromHomology

13. 2-Acyl-sn-glycero-3-phosphoethanolamine (n-C16:1) transporter via facilitated diffusion (periplasm)
   2-Acyl-sn-glycero-3-phosphoethanolamine (n-C16:1) [periplasm] => 2-Acyl-sn-glycero-3-phosphoethanolamine (n-C16:1) [cytosol]
   Genes: ALW85_RS03155
   Note: Reaction included by getModelFromHomology

14. 2-Acyl-sn-glycero-3-phosphoethanolamine (n-C18:0) transporter via facilitated diffusion (periplasm)
   2-Acyl-sn-glycero-3-phosphoethanolamine (n-C18:0) [periplasm] => 2-Acyl-sn-glycero-3-phosphoethanolamine (n-C18:0) [cytosol]
   Genes: ALW85_RS03155
   Note: Reaction included by getModelFromHomology

15. 2-Acyl-sn-glycero-3-phosphoethanolamine (n-C18:1) transporter via facilitated diffusion (periplasm)
   2-Acyl-sn-glycero-3-phosphoethanolamine (n-C18:1) [periplasm] => 2-Acyl-sn-glycero-3-phosphoethanolamine (n-C18:1) [cytosol]
   Genes: ALW85_RS03155
   Note: Reaction included by getModelFromHomology

16. 2-Acyl-sn-glycero-3-phosphoglycerol (n-C12:0) transporter via facilitated diffusion (periplasm)
   2-Acyl-sn-glycero-3-phosphoglycerol (n-C12:0) [periplasm] => 2-Acyl-sn-glycero-3-phosphoglycerol (n-C12:0) [cytosol]
   Genes: ALW85_RS03155
   Note: Reaction included by getModelFromHomology

17. 2-Acyl-sn-glycero-3-phosphoglycerol (n-C14:0) transporter via facilitated diffusion (periplasm)
   2-Acyl-sn-glycero-3-phosphoglycerol (n-C14:0) [periplasm] => 2-Acyl-sn-glycero-3-phosphoglycerol (n-C14:0) [cytosol]
   Genes: ALW85_RS03155
   Note: Reaction included by getModelFromHomology

18. 2-Acyl-sn-glycero-3-phosphoglycerol (n-C14:1) transporter via facilitated diffusion (periplasm)
   2-Acyl-sn-glycero-3-phosphoglycerol (n-C14:1) [periplasm] => 2-Acyl-sn-glycero-3-phosphoglycerol (n-C14:1) [cytosol]
   Genes: ALW85_RS03155
   Note: Reaction included by getModelFromHomology

19. 2-Acyl-sn-glycero-3-phosphoglycerol (n-C16:0) transporter via facilitated diffusion (periplasm)
   2-Acyl-sn-glycero-3-phosphoglycerol (n-C16:0) [periplasm] => 2-Acyl-sn-glycero-3-phosphoglycerol (n-C16:0) [cytosol]
   Genes: ALW85_RS03155
   Note: Reaction included by getModelFromHomology

20. 2-Acyl-sn-glycero-3-phosphoglycerol (n-C16:1) transporter via facilitated diffusion (periplasm)
   2-Acyl-sn-glycero-3-phosphoglycerol (n-C16:1) [periplasm] => 2-Acyl-sn-glycero-3-phosphoglycerol (n-C16:1) [cytosol]
   Genes: ALW85_RS03155
   Note: Reaction included by getModelFromHomology

21. 2-Acyl-sn-glycero-3-phosphoglycerol (n-C18:0) transporter via facilitated diffusion (periplasm)
   2-Acyl-sn-glycero-3-phosphoglycerol (n-C18:0) [periplasm] => 2-Acyl-sn-glycero-3-phosphoglycerol (n-C18:0) [cytosol]
   Genes: ALW85_RS03155
   Note: Reaction included by getModelFromHomology

22. 2-Acyl-sn-glycero-3-phosphoglycerol (n-C18:1) transporter via facilitated diffusion (periplasm)
   2-Acyl-sn-glycero-3-phosphoglycerol (n-C18:1) [periplasm] => 2-Acyl-sn-glycero-3-phosphoglycerol (n-C18:1) [cytosol]
   Genes: ALW85_RS03155
   Note: Reaction included by getModelFromHomology

23. D-alanyl-D-alanine (DalaDala) transport via ABC system (periplasm)
   ATP [cytosol] + H2O [cytosol] + D-Alanyl-D-alanine [periplasm] => ADP [cytosol] + D-Alanyl-D-alanine [cytosol] + H+ [cytosol] + Phosphate [cytosol]
   Genes: (ALW85_RS05975 and ALW85_RS12930) or (ALW85_RS12935)
   Note: Reaction included by getModelFromHomology

24. L-arginine transport via ABC system (periplasm), EC 3.6.3.21
   ATP [cytosol] + H2O [cytosol] + L-Arginine [periplasm] => ADP [cytosol] + L-Arginine [cytosol] + H+ [cytosol] + Phosphate [cytosol]
   Genes: ALW85_RS11725
   Note: Reaction included by getModelFromHomology

25. Butanesulfonate transport via ABC system (periplasm)
   ATP [cytosol] + H2O [cytosol] + Butanesulfonate [periplasm] => ADP [cytosol] + H+ [cytosol] + Phosphate [cytosol] + Butanesulfonate [cytosol]
   Genes: ALW85_RS07605 and ALW85_RS06210
   Note: Reaction included by getModelFromHomology

26. L-Cysteinylglycine (Cys-Gly) transport via ABC system (periplasm)
   ATP [cytosol] + H2O [cytosol] + Cys Gly [periplasm] => ADP [cytosol] + H+ [cytosol] + Phosphate [cytosol] + Cys Gly [cytosol]
   Genes: ALW85_RS05975 and ALW85_RS12935
   Note: Reaction included by getModelFromHomology

27. Choline transport via ABC system (periplasm)
   ATP [cytosol] + H2O [cytosol] + Choline [periplasm] => ADP [cytosol] + H+ [cytosol] + Phosphate [cytosol] + Choline [cytosol]
   Genes: (ALW85_RS03035) or (ALW85_RS05095)
   Note: Reaction included by getModelFromHomology

28. D-carnitine transport via ABC system (periplasm)
   ATP [cytosol] + H2O [cytosol] + D-Carnitine [periplasm] => ADP [cytosol] + H+ [cytosol] + Phosphate [cytosol] + D-Carnitine [cytosol]
   Genes: ALW85_RS09740
   Note: Reaction included by getModelFromHomology

29. D-carnitine outward transport (H+ antiport)
   H+ [periplasm] + D-Carnitine [periplasm] <=> H+ [cytosol] + D-Carnitine [cytosol]
   Genes: ALW85_RS00550

30. L-carnitine transport via ABC system (periplasm)
   ATP [cytosol] + H2O [cytosol] + L-Carnitine [periplasm] => ADP [cytosol] + H+ [cytosol] + Phosphate [cytosol] + L-Carnitine [cytosol]
   Genes: ALW85_RS09740
   Note: Reaction included by getModelFromHomology

31. L-carnitine outward transport (H+ antiport)
   H+ [periplasm] + L-Carnitine [periplasm] <=> H+ [cytosol] + L-Carnitine [cytosol]
   Genes: ALW85_RS00550

32. Crotonobetaine transport via ABC system (periplasm)
   ATP [cytosol] + H2O [cytosol] + Crotonobetaine [periplasm] => ADP [cytosol] + H+ [cytosol] + Phosphate [cytosol] + Crotonobetaine [cytosol]
   Genes: ALW85_RS09740
   Note: Reaction included by getModelFromHomology

33. Cronobetaine outward transport (H+ antiport)
   H+ [periplasm] + Crotonobetaine [periplasm] <=> H+ [cytosol] + Crotonobetaine [cytosol]
   Genes: ALW85_RS00550

34. Ethanesulfonate transport via ABC system (periplasm)
   ATP [cytosol] + H2O [cytosol] + Ethanesulfonate [periplasm] => ADP [cytosol] + H+ [cytosol] + Phosphate [cytosol] + Ethanesulfonate [cytosol]
   Genes: ALW85_RS06210 and ALW85_RS07605
   Note: Reaction included by getModelFromHomology

35. Sn-glycerol-3-phosphocholine transport via ABC system (periplasm)
   ATP [cytosol] + H2O [cytosol] + Sn-Glycero-3-phosphocholine [periplasm] => ADP [cytosol] + H+ [cytosol] + Phosphate [cytosol] + Sn-Glycero-3-phosphocholine [cytosol]
   Genes: ALW85_RS09740
   Note: Reaction included by getModelFromHomology

36. Sn-glycerol-3-phosphoethanolamine transport via ABC system (periplasm)
   ATP [cytosol] + H2O [cytosol] + Sn-Glycero-3-phosphoethanolamine [periplasm] => ADP [cytosol] + H+ [cytosol] + Phosphate [cytosol] + Sn-Glycero-3-phosphoethanolamine [cytosol]
   Genes: ALW85_RS09740
   Note: Reaction included by getModelFromHomology

37. Sn-glycerol-3-phosphoglycerol transport via ABC system (periplasm)
   ATP [cytosol] + H2O [cytosol] + Glycerophosphoglycerol [periplasm] => ADP [cytosol] + H+ [cytosol] + Phosphate [cytosol] + Glycerophosphoglycerol [cytosol]
   Genes: ALW85_RS09740
   Note: Reaction included by getModelFromHomology

38. Sn-glycerol-3-phosphoethanolamine transport via ABC system (periplasm)
   ATP [cytosol] + H2O [cytosol] + Sn-Glycero-3-phospho-1-inositol [periplasm] => ADP [cytosol] + H+ [cytosol] + Phosphate [cytosol] + Sn-Glycero-3-phospho-1-inositol [cytosol]
   Genes: ALW85_RS09740
   Note: Reaction included by getModelFromHomology

39. Sn-glycerol-3-phosphoserine transport via ABC system (periplasm)
   ATP [cytosol] + H2O [cytosol] + Glycerophosphoserine [periplasm] => ADP [cytosol] + H+ [cytosol] + Phosphate [cytosol] + Glycerophosphoserine [cytosol]
   Genes: ALW85_RS09740
   Note: Reaction included by getModelFromHomology

40. L-glutamine transport via ABC system (periplasm), EC 3.6.3.21
   ATP [cytosol] + H2O [cytosol] + L-Glutamine [periplasm] => ADP [cytosol] + L-Glutamine [cytosol] + H+ [cytosol] + Phosphate [cytosol]
   Genes: ALW85_RS11725
   Note: Reaction included by getModelFromHomology

41. Glycine betaine transport via ABC system (periplasm)
   ATP [cytosol] + H2O [cytosol] + Glycine betaine [periplasm] => ADP [cytosol] + Glycine betaine [cytosol] + H+ [cytosol] + Phosphate [cytosol]
   Genes: ALW85_RS03035
   Note: Reaction included by getModelFromHomology

42. Sn-Glycerol 2-phosphate transport via ABC system (periplasm)
   ATP [cytosol] + H2O [cytosol] + Glycerol 2-phosphate [periplasm] => ADP [cytosol] + H+ [cytosol] + Phosphate [cytosol] + Glycerol 2-phosphate [cytosol]
   Genes: ALW85_RS09740
   Note: Reaction included by getModelFromHomology

43. Sn-Glycerol 3-phosphate transport via ABC system (periplasm), EC 3.6.3.20
   ATP [cytosol] + H2O [cytosol] + Glycerol 3-phosphate [periplasm] => ADP [cytosol] + Glycerol 3-phosphate [cytosol] + H+ [cytosol] + Phosphate [cytosol]
   Genes: ALW85_RS09740
   Note: Reaction included by getModelFromHomology

44. Indole transport via proton symport, irreversible (periplasm)
   H+ [cytosol] + Indole [cytosol] => H+ [periplasm] + Indole [periplasm]
   Genes: ALW85_RS05780 and ALW85_RS05775
   Note: Reaction included by getModelFromHomology

45. Isethionate transport via ABC system (periplasm)
   ATP [cytosol] + H2O [cytosol] + Isethionic acid [periplasm] => ADP [cytosol] + H+ [cytosol] + Phosphate [cytosol] + Isethionic acid [cytosol]
   Genes: ALW85_RS07605 and ALW85_RS06210
   Note: Reaction included by getModelFromHomology

46. KDO(2)-lipid IV A transport via ABC system (periplasm)
   ATP [cytosol] + H2O [cytosol] + KDO(2)-lipid IV(A) [cytosol] => ADP [cytosol] + H+ [cytosol] + Phosphate [cytosol] + KDO(2)-lipid IV(A) [periplasm]
   Genes: ALW85_RS12795
   Note: Reaction included by getModelFromHomology

47. Maltohexaose transport via ABC system (periplasm)
   ATP [cytosol] + H2O [cytosol] + Maltohexaose [periplasm] => ADP [cytosol] + H+ [cytosol] + Maltohexaose [cytosol] + Phosphate [cytosol]
   Genes: ALW85_RS03045 and ALW85_RS05375
   Note: Reaction included by getModelFromHomology

48. Maltopentaose transport via ABC system (periplasm)
   ATP [cytosol] + H2O [cytosol] + Maltopentaose [periplasm] => ADP [cytosol] + H+ [cytosol] + Phosphate [cytosol] + Maltopentaose [cytosol]
   Genes: ALW85_RS05375 and ALW85_RS03045
   Note: Reaction included by getModelFromHomology

49. Maltotriose transport via ABC system (periplasm), EC 3.6.3
   ATP [cytosol] + H2O [cytosol] + Maltotriose [periplasm] => ADP [cytosol] + H+ [cytosol] + Maltotriose [cytosol] + Phosphate [cytosol]
   Genes: ALW85_RS03045 and ALW85_RS05375
   Note: Reaction included by getModelFromHomology

50. Maltotetraose transport via ABC system (periplasm), EC 3.6.3
   ATP [cytosol] + H2O [cytosol] + Maltotetraose [periplasm] => ADP [cytosol] + H+ [cytosol] + Phosphate [cytosol] + Maltotetraose [cytosol]
   Genes: ALW85_RS05375 and ALW85_RS03045
   Note: Reaction included by getModelFromHomology

51. Maltose transport via ABC system (periplasm), EC 3.6.3.19
   ATP [cytosol] + H2O [cytosol] + Maltose [periplasm] => ADP [cytosol] + H+ [cytosol] + Maltose [cytosol] + Phosphate [cytosol]
   Genes: ALW85_RS05375 and ALW85_RS03045
   Note: Reaction included by getModelFromHomology

52. D-methionine transport via ABC system (periplasm)
   ATP [cytosol] + H2O [cytosol] + D-Methionine [periplasm] => ADP [cytosol] + H+ [cytosol] + Phosphate [cytosol] + D-Methionine [cytosol]
   Genes: ALW85_RS04330
   Note: Reaction included by getModelFromHomology

53. L-methionine transport via ABC system (periplasm)
   ATP [cytosol] + H2O [cytosol] + L-Methionine [periplasm] => ADP [cytosol] + H+ [cytosol] + L-Methionine [cytosol] + Phosphate [cytosol]
   Genes: ALW85_RS04330
   Note: Reaction included by getModelFromHomology

54. Methanesulfonate transport via ABC system (periplasm)
   ATP [cytosol] + H2O [cytosol] + Methanesulfonate [periplasm] => ADP [cytosol] + H+ [cytosol] + Phosphate [cytosol] + Methanesulfonate [cytosol]
   Genes: ALW85_RS06210 and ALW85_RS07605
   Note: Reaction included by getModelFromHomology

55. Phosphatidate transport via ABC system (n-C12:0, periplasm)
   ATP [cytosol] + H2O [cytosol] + 1,2-didodecanoyl-sn-glycerol 3-phosphate [cytosol] => ADP [cytosol] + H+ [cytosol] + Phosphate [cytosol] + 1,2-didodecanoyl-sn-glycerol 3-phosphate [periplasm]
   Genes: ALW85_RS12795
   Note: Reaction included by getModelFromHomology

56. Phosphatidate transport via ABC system (n-C14:0, periplasm)
   ATP [cytosol] + H2O [cytosol] + 1,2-ditetradecanoyl-sn-glycerol 3-phosphate [cytosol] => ADP [cytosol] + H+ [cytosol] + Phosphate [cytosol] + 1,2-ditetradecanoyl-sn-glycerol 3-phosphate [periplasm]
   Genes: ALW85_RS12795
   Note: Reaction included by getModelFromHomology

57. Phosphatidate transport via ABC system (n-C14:1, periplasm)
   ATP [cytosol] + H2O [cytosol] + 1,2-ditetradec-7-enoyl-sn-glycerol 3-phosphate [cytosol] => ADP [cytosol] + H+ [cytosol] + Phosphate [cytosol] + 1,2-ditetradec-7-enoyl-sn-glycerol 3-phosphate [periplasm]
   Genes: ALW85_RS12795
   Note: Reaction included by getModelFromHomology

58. Phosphatidate transport via ABC system (n-C16:0, periplasm)
   ATP [cytosol] + H2O [cytosol] + 1,2-dihexadecanoyl-sn-glycerol 3-phosphate [cytosol] => ADP [cytosol] + H+ [cytosol] + Phosphate [cytosol] + 1,2-dihexadecanoyl-sn-glycerol 3-phosphate [periplasm]
   Genes: ALW85_RS12795
   Note: Reaction included by getModelFromHomology

59. Phosphatidate transport via ABC system (n-C16:1, periplasm)
   ATP [cytosol] + H2O [cytosol] + 1,2-dihexadec-9-enoyl-sn-glycerol 3-phosphate [cytosol] => ADP [cytosol] + H+ [cytosol] + Phosphate [cytosol] + 1,2-dihexadec-9-enoyl-sn-glycerol 3-phosphate [periplasm]
   Genes: ALW85_RS12795
   Note: Reaction included by getModelFromHomology

60. Phosphatidate transport via ABC system (n-C18:0, periplasm)
   ATP [cytosol] + H2O [cytosol] + 1,2-dioctadecanoyl-sn-glycerol 3-phosphate [cytosol] => ADP [cytosol] + H+ [cytosol] + Phosphate [cytosol] + 1,2-dioctadecanoyl-sn-glycerol 3-phosphate [periplasm]
   Genes: ALW85_RS12795
   Note: Reaction included by getModelFromHomology

61. Phosphatidate transport via ABC system (n-C18:1, periplasm)
   ATP [cytosol] + H2O [cytosol] + 1,2-dioctadec-11-enoyl-sn-glycerol 3-phosphate [cytosol] => ADP [cytosol] + H+ [cytosol] + Phosphate [cytosol] + 1,2-dioctadec-11-enoyl-sn-glycerol 3-phosphate [periplasm]
   Genes: ALW85_RS12795
   Note: Reaction included by getModelFromHomology

62. Phosphatidylethanolamine transport via ABC system (n-C12:0, periplasm)
   ATP [cytosol] + H2O [cytosol] + Phosphatidylethanolamine (didodecanoyl, n-C12:0) [cytosol] => ADP [cytosol] + H+ [cytosol] + Phosphate [cytosol] + Phosphatidylethanolamine (didodecanoyl, n-C12:0) [periplasm]
   Genes: ALW85_RS12795
   Note: Reaction included by getModelFromHomology

63. Phosphatidylethanolamine transport via ABC system (n-C14:0, periplasm)
   ATP [cytosol] + H2O [cytosol] + Phosphatidylethanolamine (ditetradecanoyl, n-C14:0) [cytosol] => ADP [cytosol] + H+ [cytosol] + Phosphate [cytosol] + Phosphatidylethanolamine (ditetradecanoyl, n-C14:0) [periplasm]
   Genes: ALW85_RS12795
   Note: Reaction included by getModelFromHomology

64. Phosphatidylethanolamine transport via ABC system (n-C14:1, periplasm)
   ATP [cytosol] + H2O [cytosol] + Phosphatidylethanolamine (ditetradec-7-enoyl, n-C14:1) [cytosol] => ADP [cytosol] + H+ [cytosol] + Phosphate [cytosol] + Phosphatidylethanolamine (ditetradec-7-enoyl, n-C14:1) [periplasm]
   Genes: ALW85_RS12795
   Note: Reaction included by getModelFromHomology

65. Phosphatidylethanolamine transport via ABC system (n-C16:0, periplasm)
   ATP [cytosol] + H2O [cytosol] + Phosphatidylethanolamine (dihexadecanoyl, n-C16:0) [cytosol] => ADP [cytosol] + H+ [cytosol] + Phosphate [cytosol] + Phosphatidylethanolamine (dihexadecanoyl, n-C16:0) [periplasm]
   Genes: ALW85_RS12795
   Note: Reaction included by getModelFromHomology

66. Phosphatidylethanolamine transport via ABC system (n-C16:1, periplasm)
   ATP [cytosol] + H2O [cytosol] + Phosphatidylethanolamine (dihexadec-9enoyl, n-C16:1) [cytosol] => ADP [cytosol] + H+ [cytosol] + Phosphate [cytosol] + Phosphatidylethanolamine (dihexadec-9enoyl, n-C16:1) [periplasm]
   Genes: ALW85_RS12795
   Note: Reaction included by getModelFromHomology

67. Phosphatidylethanolamine transport via ABC system (n-C18:0, periplasm)
   ATP [cytosol] + H2O [cytosol] + Phosphatidylethanolamine (dioctadecanoyl, n-C18:0) [cytosol] => ADP [cytosol] + H+ [cytosol] + Phosphate [cytosol] + Phosphatidylethanolamine (dioctadecanoyl, n-C18:0) [periplasm]
   Genes: ALW85_RS12795
   Note: Reaction included by getModelFromHomology

68. Phosphatidylethanolamine transport via ABC system (n-C18:1, periplasm)
   ATP [cytosol] + H2O [cytosol] + Phosphatidylethanolamine (dioctadec-11-enoyl, n-C18:1) [cytosol] => ADP [cytosol] + H+ [cytosol] + Phosphate [cytosol] + Phosphatidylethanolamine (dioctadec-11-enoyl, n-C18:1) [periplasm]
   Genes: ALW85_RS12795
   Note: Reaction included by getModelFromHomology

69. Phosphatidylglycerol transport via ABC system (n-C12:0, periplasm)
   ATP [cytosol] + H2O [cytosol] + Phosphatidylglycerol (didodecanoyl, n-C12:0) [cytosol] => ADP [cytosol] + H+ [cytosol] + Phosphate [cytosol] + Phosphatidylglycerol (didodecanoyl, n-C12:0) [periplasm]
   Genes: ALW85_RS12795
   Note: Reaction included by getModelFromHomology

70. Phosphatidylglycerol transport via ABC system (n-C14:0, periplasm)
   ATP [cytosol] + H2O [cytosol] + Phosphatidylglycerol (ditetradecanoyl, n-C14:0) [cytosol] => ADP [cytosol] + H+ [cytosol] + Phosphate [cytosol] + Phosphatidylglycerol (ditetradecanoyl, n-C14:0) [periplasm]
   Genes: ALW85_RS12795
   Note: Reaction included by getModelFromHomology

71. Phosphatidylglycerol transport via ABC system (n-C14:1, periplasm)
   ATP [cytosol] + H2O [cytosol] + Phosphatidylglycerol (ditetradec-7-enoyl, n-C14:1) [cytosol] => ADP [cytosol] + H+ [cytosol] + Phosphate [cytosol] + Phosphatidylglycerol (ditetradec-7-enoyl, n-C14:1) [periplasm]
   Genes: ALW85_RS12795
   Note: Reaction included by getModelFromHomology

72. Phosphatidylglycerol transport via ABC system (n-C16:0, periplasm)
   ATP [cytosol] + H2O [cytosol] + Phosphatidylglycerol (dihexadecanoyl, n-C16:0) [cytosol] => ADP [cytosol] + H+ [cytosol] + Phosphate [cytosol] + Phosphatidylglycerol (dihexadecanoyl, n-C16:0) [periplasm]
   Genes: ALW85_RS12795
   Note: Reaction included by getModelFromHomology

73. Phosphatidylglycerol transport via ABC system (n-C16:1, periplasm)
   ATP [cytosol] + H2O [cytosol] + Phosphatidylglycerol (dihexadec-9-enoyl, n-C16:1) [cytosol] => ADP [cytosol] + H+ [cytosol] + Phosphate [cytosol] + Phosphatidylglycerol (dihexadec-9-enoyl, n-C16:1) [periplasm]
   Genes: ALW85_RS12795
   Note: Reaction included by getModelFromHomology

74. Phosphatidylglycerol transport via ABC system (n-C18:0, periplasm)
   ATP [cytosol] + H2O [cytosol] + Phosphatidylglycerol (dioctadecanoyl, n-C18:0) [cytosol] => ADP [cytosol] + H+ [cytosol] + Phosphate [cytosol] + Phosphatidylglycerol (dioctadecanoyl, n-C18:0) [periplasm]
   Genes: ALW85_RS12795
   Note: Reaction included by getModelFromHomology

75. Phosphatidylglycerol transport via ABC system (n-C18:1, periplasm)
   ATP [cytosol] + H2O [cytosol] + Phosphatidylglycerol (dioctadec-11-enoyl, n-C18:1) [cytosol] => ADP [cytosol] + H+ [cytosol] + Phosphate [cytosol] + Phosphatidylglycerol (dioctadec-11-enoyl, n-C18:1) [periplasm]
   Genes: ALW85_RS12795
   Note: Reaction included by getModelFromHomology

76. Phosphatidylglycerophosphate transport via ABC system (n-C12:0, periplasm)
   ATP [cytosol] + H2O [cytosol] + Phosphatidylglycerophosphate (didodecanoyl, n-C12:0) [cytosol] => ADP [cytosol] + H+ [cytosol] + Phosphate [cytosol] + Phosphatidylglycerophosphate (didodecanoyl, n-C12:0) [periplasm]
   Genes: ALW85_RS12795
   Note: Reaction included by getModelFromHomology

77. Phosphatidylglycerophosphate transport via ABC system (n-C14:0, periplasm)
   ATP [cytosol] + H2O [cytosol] + Phosphatidylglycerophosphate (ditetradecanoyl, n-C14:0) [cytosol] => ADP [cytosol] + H+ [cytosol] + Phosphate [cytosol] + Phosphatidylglycerophosphate (ditetradecanoyl, n-C14:0) [periplasm]
   Genes: ALW85_RS12795
   Note: Reaction included by getModelFromHomology

78. Phosphatidylglycerophosphate transport via ABC system (n-C14:1, periplasm)
   ATP [cytosol] + H2O [cytosol] + Phosphatidylglycerophosphate (ditetradec-7-enoyl, n-C14:1) [cytosol] => ADP [cytosol] + H+ [cytosol] + Phosphate [cytosol] + Phosphatidylglycerophosphate (ditetradec-7-enoyl, n-C14:1) [periplasm]
   Genes: ALW85_RS12795
   Note: Reaction included by getModelFromHomology

79. Phosphatidylglycerophosphate transport via ABC system (n-C16:0, periplasm)
   ATP [cytosol] + H2O [cytosol] + Phosphatidylglycerophosphate (dihexadecanoyl, n-C16:0) [cytosol] => ADP [cytosol] + H+ [cytosol] + Phosphate [cytosol] + Phosphatidylglycerophosphate (dihexadecanoyl, n-C16:0) [periplasm]
   Genes: ALW85_RS12795
   Note: Reaction included by getModelFromHomology

80. Phosphatidylglycerophosphate transport via ABC system (n-C16:1, periplasm)
   ATP [cytosol] + H2O [cytosol] + Phosphatidylglycerophosphate (dihexadec-9-enoyl, n-C16:1) [cytosol] => ADP [cytosol] + H+ [cytosol] + Phosphate [cytosol] + Phosphatidylglycerophosphate (dihexadec-9-enoyl, n-C16:1) [periplasm]
   Genes: ALW85_RS12795
   Note: Reaction included by getModelFromHomology

81. Phosphatidylglycerophosphate transport via ABC system (n-C18:0, periplasm)
   ATP [cytosol] + H2O [cytosol] + Phosphatidylglycerophosphate (dioctadecanoyl, n-C18:0) [cytosol] => ADP [cytosol] + H+ [cytosol] + Phosphate [cytosol] + Phosphatidylglycerophosphate (dioctadecanoyl, n-C18:0) [periplasm]
   Genes: ALW85_RS12795
   Note: Reaction included by getModelFromHomology

82. Phosphatidylglycerophosphate transport via ABC system (n-C18:1, periplasm)
   ATP [cytosol] + H2O [cytosol] + Phosphatidylglycerophosphate (dioctadec-11-enoyl, n-C18:1) [cytosol] => ADP [cytosol] + H+ [cytosol] + Phosphate [cytosol] + Phosphatidylglycerophosphate (dioctadec-11-enoyl, n-C18:1) [periplasm]
   Genes: ALW85_RS12795
   Note: Reaction included by getModelFromHomology

83. Protoheme transport via ABC system (periplasm), EC 3.6.3.41
   ATP [cytosol] + H2O [cytosol] + Protoheme [cytosol] => ADP [cytosol] + H+ [cytosol] + Phosphate [cytosol] + Protoheme [periplasm]
   Genes: ALW85_RS03990 and ALW85_RS03985 and ALW85_RS03995
   Note: Reaction included by getModelFromHomology

84. L-Prolinylglycine (Pro-Gly) transport via ABC system (periplasm)
   ATP [cytosol] + H2O [cytosol] + L-Prolinylglycine [periplasm] => ADP [cytosol] + H+ [cytosol] + Phosphate [cytosol] + L-Prolinylglycine [cytosol]
   Genes: ALW85_RS05975 and ALW85_RS12935
   Note: Reaction included by getModelFromHomology

85. L-proline transport via ABC system (periplasm)
   ATP [cytosol] + H2O [cytosol] + L-Proline [periplasm] => ADP [cytosol] + H+ [cytosol] + Phosphate [cytosol] + L-Proline [cytosol]
   Genes: ALW85_RS12400 and ALW85_RS09410
   Note: Reaction included by getModelFromHomology

86. L-proline reversible transport via proton symport (periplasm)
   H+ [periplasm] + L-Proline [periplasm] <=> H+ [cytosol] + L-Proline [cytosol]
   Genes: ALW85_RS00550

87. Putrescine transport via ABC system (periplasm), EC 3.6.3.31
   ATP [cytosol] + H2O [cytosol] + Putrescine [periplasm] => ADP [cytosol] + H+ [cytosol] + Phosphate [cytosol] + Putrescine [cytosol]
   Genes: ALW85_RS03035 and ALW85_RS09745 and ALW85_RS09750 and ALW85_RS09755
   Note: Reaction included by getModelFromHomology

88. Spermidine transport via ABC system (periplasm), EC 3.6.3.31
   ATP [cytosol] + H2O [cytosol] + Spermidine [periplasm] => ADP [cytosol] + H+ [cytosol] + Phosphate [cytosol] + Spermidine [cytosol]
   Genes: ALW85_RS03035 and ALW85_RS09745 and ALW85_RS09750 and ALW85_RS09755
   Note: Reaction included by getModelFromHomology

89. Sulfoacetate transport via ABC system (periplasm)
   ATP [cytosol] + H2O [cytosol] + Sulfoacetate [periplasm] => ADP [cytosol] + H+ [cytosol] + Phosphate [cytosol] + Sulfoacetate [cytosol]
   Genes: ALW85_RS07605 and ALW85_RS06210
   Note: Reaction included by getModelFromHomology

90. Taurine transport via ABC system (periplasm), EC 3.6.3.36
   ATP [cytosol] + H2O [cytosol] + Taurine [periplasm] => ADP [cytosol] + H+ [cytosol] + Phosphate [cytosol] + Taurine [cytosol]
   Genes: ALW85_RS09040 and ALW85_RS09035
   Note: Reaction included by getModelFromHomology

91. Thiamine transport via ABC system (periplasm)
   ATP [cytosol] + H2O [cytosol] + Thiamin [periplasm] => ADP [cytosol] + H+ [cytosol] + Phosphate [cytosol] + Thiamin [cytosol]
   Genes: ALW85_RS05095
   Note: Reaction included by getModelFromHomology

92. Methanol reversible transport via diffusion (periplasm)
   Methanol [periplasm] <=> Methanol [cytosol]

93. Pyruvate reversible transport via proton symport (periplasm)
   H+ [periplasm] + Pyruvate [periplasm] <=> H+ [cytosol] + Pyruvate [cytosol]

94. Succinate transport via proton symport (2 H) (periplasm)
   2 H+ [periplasm] + Succinate [periplasm] => 2 H+ [cytosol] + Succinate [cytosol]
   Genes: ALW85_RS11180

95. 2-oxoglutarate reversible transport via symport (periplasm)
   H+ [periplasm] + 2-Oxoglutarate [periplasm] <=> 2-Oxoglutarate [cytosol] + H+ [cytosol]
   Genes: ALW85_RS00550

96. L-threonine transport via ABC system (periplasm)
   ATP [cytosol] + H2O [cytosol] + L-Threonine [periplasm] => ADP [cytosol] + H+ [cytosol] + Phosphate [cytosol] + L-Threonine [cytosol]
   Genes: ALW85_RS00365 and ALW85_RS09885

97. L-valine transport via ABC system (periplasm)
   ATP [cytosol] + H2O [cytosol] + L-Valine [periplasm] => ADP [cytosol] + H+ [cytosol] + Phosphate [cytosol] + L-Valine [cytosol]
   Genes: ALW85_RS09885 and ALW85_RS00365

98. D-xylose transport via ABC system (periplasm)
   ATP [cytosol] + H2O [cytosol] + D-Xylose [periplasm] => ADP [cytosol] + H+ [cytosol] + Phosphate [cytosol] + D-Xylose [cytosol]
   Genes: ALW85_RS05800

99. Cob(1)alamin transport via ABC system (periplasm), EC 3.6.3.33
   ATP [cytosol] + H2O [cytosol] + Cob(I)alamin [periplasm] => ADP [cytosol] + H+ [cytosol] + Phosphate [cytosol] + Cob(I)alamin [cytosol]
   Genes: ALW85_RS05495

100. CO2 transporter via diffusion (periplasm)
   CO2 [periplasm] <=> CO2 [cytosol]

101. L-aspartate transport via ABC system (periplasm), EC 3.6.3.21
   ATP [cytosol] + H2O [cytosol] + L-Aspartate [periplasm] => ADP [cytosol] + L-Aspartate [cytosol] + H+ [cytosol] + Phosphate [cytosol]
   Genes: ALW85_RS09885

102. L-aspartate transport in via proton symport (periplasm)
   H+ [periplasm] + L-Aspartate [periplasm] => L-Aspartate [cytosol] + H+ [cytosol]
   Genes: ALW85_RS11180

103. Aspartate transport via proton symport (2 H) (periplasm)
   2 H+ [periplasm] + L-Aspartate [periplasm] => L-Aspartate [cytosol] + 2 H+ [cytosol]
   Genes: ALW85_RS11180

104. Acetate reversible transport via proton symport (periplasm)
   H+ [periplasm] + Acetate [periplasm] <=> Acetate [cytosol] + H+ [cytosol]
   Genes: ALW85_RS11180

105. Na+/Acetate symport (periplasm)
   Acetate [periplasm] + Sodium [periplasm] => Sodium [cytosol] + Acetate [cytosol]

106. L-alanine transport via ABC system (periplasm)
   ATP [cytosol] + H2O [cytosol] + L-Alanine [periplasm] => ADP [cytosol] + L-Alanine [cytosol] + H+ [cytosol] + Phosphate [cytosol]
   Genes: ALW85_RS09885 and ALW85_RS00365

107. L-arabinose transport via ABC system (periplasm), EC 3.6.3.17
   ATP [cytosol] + H2O [cytosol] + L-Arabinose [periplasm] => ADP [cytosol] + L-Arabinose [cytosol] + H+ [cytosol] + Phosphate [cytosol]
   Genes: ALW85_RS07605

108. Fumarate transport via proton symport (2 H) (periplasm)
   2 H+ [periplasm] + Fumarate [periplasm] => Fumarate [cytosol] + 2 H+ [cytosol]
   Genes: ALW85_RS11180

109. Cobinamide transport via ABC system (uptake, periplasm), EC 3.6.3.33
   ATP [cytosol] + H2O [cytosol] + Cobinamide [periplasm] => ADP [cytosol] + H+ [cytosol] + Phosphate [cytosol] + Cobinamide [cytosol]
   Genes: ALW85_RS05495

110. Shikimate transport in via proton symport (periplasm)
   H+ [periplasm] + Shikimate [periplasm] => H+ [cytosol] + Shikimate [cytosol]
   Genes: ALW85_RS00550

111. L-isoleucine transport via ABC system (periplasm)
   ATP [cytosol] + H2O [cytosol] + L-Isoleucine [periplasm] => ADP [cytosol] + H+ [cytosol] + L-Isoleucine [cytosol] + Phosphate [cytosol]
   Genes: ALW85_RS09885 and ALW85_RS00365

112. L-leucine transport via ABC system (periplasm)
   ATP [cytosol] + H2O [cytosol] + L-Leucine [periplasm] => ADP [cytosol] + H+ [cytosol] + L-Leucine [cytosol] + Phosphate [cytosol]
   Genes: ALW85_RS00365 and ALW85_RS09885

113. Malate transport via proton symport (2 H) (periplasm)
   2 H+ [periplasm] + L-Malate [periplasm] => 2 H+ [cytosol] + L-Malate [cytosol]
   Genes: ALW85_RS11180

114. Ornithine transport via ABC system (periplasm), EC 3.6.3.21
   ATP [cytosol] + H2O [cytosol] + Ornithine [periplasm] => ADP [cytosol] + H+ [cytosol] + Ornithine [cytosol] + Phosphate [cytosol]
   Genes: ALW85_RS05095

115. Na+/Proline-L symporter (periplasm)
   L-Proline [periplasm] + Sodium [periplasm] => Sodium [cytosol] + L-Proline [cytosol]

116. Adenosylcobalamin transport via ABC system (periplasm)
   ATP [cytosol] + H2O [cytosol] + Adenosylcobalamin [periplasm] => Adenosylcobalamin [cytosol] + ADP [cytosol] + H+ [cytosol] + Phosphate [cytosol]
   Genes: ALW85_RS05495

117. D-ribose transport via ABC system (periplasm), EC 3.6.3.17
   ATP [cytosol] + H2O [cytosol] + D-Ribose [periplasm] => ADP [cytosol] + H+ [cytosol] + Phosphate [cytosol] + D-Ribose [cytosol]
   Genes: (ALW85_RS07605) or (ALW85_RS05095) or ALW85_RS04330

118. L-glutamate transport via ABC system (periplasm), EC 3.6.3.21
   ATP [cytosol] + H2O [cytosol] + L-Glutamate [periplasm] => ADP [cytosol] + L-Glutamate [cytosol] + H+ [cytosol] + Phosphate [cytosol]
   Genes: ALW85_RS09885

119. L-glutamate transport via proton symport, reversible (periplasm)
   H+ [periplasm] + L-Glutamate [periplasm] <=> L-Glutamate [cytosol] + H+ [cytosol]
   Genes: ALW85_RS11180

120. Na+/glutamate symport (periplasm)
   L-Glutamate [periplasm] + Sodium [periplasm] => Sodium [cytosol] + L-Glutamate [cytosol]

121. Glycolate transport via sodium symport (periplasm)
   Glycolate [periplasm] + Sodium [periplasm] => Sodium [cytosol] + Glycolate [cytosol]

122. Glycolate transport via proton symport, reversible (periplasm)
   H+ [periplasm] + Glycolate [periplasm] <=> H+ [cytosol] + Glycolate [cytosol]

123. H2O transport via diffusion (periplasm)
   H2O [periplasm] <=> H2O [cytosol]

124. L-histidine transport via ABC system (periplasm), EC 3.6.3.21
   ATP [cytosol] + H2O [cytosol] + L-Histidine [periplasm] => ADP [cytosol] + H+ [cytosol] + L-Histidine [cytosol] + Phosphate [cytosol]
   Genes: (ALW85_RS12400 and ALW85_RS09410) or ALW85_RS11725

125. L-lysine transport via ABC system (periplasm), EC 3.6.3.21
   ATP [cytosol] + H2O [cytosol] + L-Lysine [periplasm] => ADP [cytosol] + H+ [cytosol] + L-Lysine [cytosol] + Phosphate [cytosol]
   Genes: ALW85_RS11725

126. D-glucose transport via PEP:Pyr PTS (periplasm)
   Phosphoenolpyruvate [cytosol] + D-Glucose [periplasm] => Pyruvate [cytosol] + D-Glucose 6-phosphate [cytosol]
   Genes: ALW85_RS11935

127. D-galactose transport via ABC system (periplasm), EC 3.6.3.17
   ATP [cytosol] + H2O [cytosol] + D-Galactose [periplasm] => ADP [cytosol] + D-Galactose [cytosol] + H+ [cytosol] + Phosphate [cytosol]
   Genes: ALW85_RS07580

128. D-mannose transport via PEP:Pyr PTS (periplasm)
   Phosphoenolpyruvate [cytosol] + D-Mannose [periplasm] => D-Mannose 6-phosphate [cytosol] + Pyruvate [cytosol]
   Genes: ALW85_RS11400 and ALW85_RS11405

129. Fructose transport via PEP:Pyr PTS (f6p generating) (periplasm)
   Phosphoenolpyruvate [cytosol] + D-Fructose [periplasm] => D-Fructose 6-phosphate [cytosol] + Pyruvate [cytosol]
   Genes: ALW85_RS11405 and ALW85_RS11400

130. D-glucose transport via ABC system (periplasm), EC 3.6.3.17
   ATP [cytosol] + H2O [cytosol] + D-Glucose [periplasm] => ADP [cytosol] + D-Glucose [cytosol] + H+ [cytosol] + Phosphate [cytosol]
   Genes: ALW85_RS07580

131. Manganese (Mn+2) transport in via proton symport (periplasm)
   H+ [periplasm] + Manganese [periplasm] => H+ [cytosol] + Manganese [cytosol]
   Genes: ALW85_RS03035

132. Hydrogen transport diffusion (periplasm)
   Hydrogen [periplasm] <=> Hydrogen [cytosol]
   Genes: ALW85_RS09230 and ALW85_RS09225 and ALW85_RS09220

133. Glycine betaine transport via proton symport (periplasm)
   H+ [periplasm] + Glycine betaine [periplasm] => Glycine betaine [cytosol] + H+ [cytosol]
   Genes: ALW85_RS00550

134. Orotate transport via proton symport (2 H) (periplasm)
   2 H+ [periplasm] + Orotate [periplasm] => 2 H+ [cytosol] + Orotate [cytosol]
   Genes: ALW85_RS11180

135. D-alanine transport in via proton symport (periplasm)
   D-Alanine [periplasm] + H+ [periplasm] => D-Alanine [cytosol] + H+ [cytosol]

136. Autoinducer-2 ABC transporter
   ATP [cytosol] + H2O [cytosol] + (2R,4S)-2-methyl-2,3,3,4-tetrahydroxytetrahydrofuran [periplasm] => ADP [cytosol] + H+ [cytosol] + (2R,4S)-2-methyl-2,3,3,4-tetrahydroxytetrahydrofuran [cytosol] + Phosphate [cytosol]
   Genes: ALW85_RS05095

137. L-cysteine export via ABC system (cytoplasm to periplasm), EC 3.6.3.21
   ATP [cytosol] + L-Cysteine [cytosol] + H2O [cytosol] => ADP [cytosol] + H+ [cytosol] + Phosphate [cytosol] + L-Cysteine [periplasm]
   Genes: ALW85_RS00585 and ALW85_RS00830
   Note: Reaction included by getModelFromHomology

138. L-cysteine uptake via ABC system (periplasm), EC 3.6.3.21
   ATP [cytosol] + H2O [cytosol] + L-Cysteine [periplasm] => ADP [cytosol] + L-Cysteine [cytosol] + H+ [cytosol] + Phosphate [cytosol]
   Genes: ALW85_RS05620
   Note: Reaction included by getModelFromHomology

139. Glutathione export via ABC system (cytoplasm to periplasm)
   ATP [cytosol] + H2O [cytosol] + Reduced glutathione [cytosol] => ADP [cytosol] + H+ [cytosol] + Phosphate [cytosol] + Reduced glutathione [periplasm]
   Genes: ALW85_RS00830 and ALW85_RS00585
   Note: Reaction included by getModelFromHomology

140. Reduced glutathione via ABC system (periplasm)
   ATP [cytosol] + H2O [cytosol] + Reduced glutathione [periplasm] => ADP [cytosol] + H+ [cytosol] + Phosphate [cytosol] + Reduced glutathione [cytosol]
   Genes: ALW85_RS12935 and ALW85_RS12930
   Note: Reaction included by getModelFromHomology

141. Formate transport via diffusion (cytoplasm to periplasm)
   Formate [cytosol] => Formate [periplasm]
   Genes: ALW85_RS03555

142. Formate transport via proton symport (uptake only, periplasm)
   H+ [periplasm] + Formate [periplasm] => Formate [cytosol] + H+ [cytosol]
   Genes: ALW85_RS03555

Genes: ALW85_RS03045, ALW85_RS05375, ALW85_RS03155, ALW85_RS05975, ALW85_RS12930, ALW85_RS12935, ALW85_RS11725, ALW85_RS07605, ALW85_RS06210, ALW85_RS03035, ALW85_RS05095, ALW85_RS09740, ALW85_RS00585, ALW85_RS00830, ALW85_RS05620, ALW85_RS05780, ALW85_RS05775, ALW85_RS12795, ALW85_RS04330, ALW85_RS03990, ALW85_RS03985, ALW85_RS03995, ALW85_RS12400, ALW85_RS09410, ALW85_RS09745, ALW85_RS09750, ALW85_RS09755, ALW85_RS09040, ALW85_RS09035, ALW85_RS11180, ALW85_RS00550, ALW85_RS00365, ALW85_RS09885, ALW85_RS05800, ALW85_RS05495, ALW85_RS03555, ALW85_RS11935, ALW85_RS07580, ALW85_RS11400, ALW85_RS11405, ALW85_RS09230, ALW85_RS09225, ALW85_RS09220

Subsystem: Transport, Inner Membrane